Cholesterol metabolism in Streptococcus mutans SF14
Subsystem of AGORA2 Streptococcus mutans SF14, a genome-scale metabolic model of Streptococcus mutans SF14, version 2.01. It holds 3 reactions and 2 genes.

- Dimethylallyl diphosphate + Isopentenyl diphosphate -> Geranyl diphosphate + Diphosphate in the cytosol. Dimethylallyltranstransferase (EC 2.5.1.1), encoded by unknown gene and SMU81_RS00740 and unknown genes.
- Geranyl diphosphate + Isopentenyl diphosphate -> Farnesyl diphosphate + Diphosphate in the cytosol. Geranyltranstransferase (EC 2.5.1.10), encoded by unknown genes and SMU81_RS00740 and unknown gene) or SMU81_RS00740.
- Farnesyl diphosphate + Isopentenyl diphosphate -> Diphosphate + trans,trans,cis-Geranylgeranyl diphosphate in the cytosol. Farnesyltranstransferase (Trans, Trans, Cis-Geranylgeranyl Diphosphate-Generating) (EC 2.5.1.-), encoded by SMU81_RS01195.

Genes: SMU81_RS00740, SMU81_RS01195